HepG2_ecModel_batch_MEM (SysBioChalmers/EnzymeConstrained_humanModels): Transport (part 6 of 70)
Organism: an organism or community that the file does not name
16366 reactions and 2060 genes.
The model file names no subsystems; reactions are grouped by the subsystem or pathway that their identifiers have in BiGG, VMH, KEGG or MetaCyc, so a group may be only a fragment of its pathway.

- 2.02758e-07 prot_O14880 [extracellular] + pmet_HMR_7022 [cytosol] → aflatoxin B1-exo-8,9-epoxide-GSH [cytosol]. (No6), no gene assigned.
- 2.02758e-07 prot_O14880 [extracellular] + pmet_HMR_7029 [cytosol] → hydrochloride [cytosol] + S-(1,2-dichlorovinyl)glutathione [cytosol]. (No6), no gene assigned.
- 2.02758e-07 prot_O14880 [extracellular] + pmet_HMR_7041 [cytosol] → 3,4-dihydro-3-hydroxy-4-S-glutathionyl bromobenzene [cytosol]. (No6), no gene assigned.
- 2.02758e-07 prot_O14880 [extracellular] + pmet_HMR_7050 [cytosol] → 2,3-dihydro-2-S-glutathionyl-3-hydroxy bromobenzene [cytosol]. (No6), no gene assigned.
- 2.02758e-07 prot_O14880 [extracellular] + pmet_HMR_7079 [cytosol] → 1-nitro-5-hydroxy-6-glutathionyl-5,6-dihydronaphthalene [cytosol]. (No6), no gene assigned.
- 2.02758e-07 prot_O14880 [extracellular] + pmet_HMR_7080 [cytosol] → 1-nitro-5-glutathionyl-6-hydroxy-5,6-dihydronaphthalene [cytosol]. (No6), no gene assigned.
- 2.02758e-07 prot_O14880 [extracellular] + pmet_HMR_7083 [cytosol] → 1-nitro-7-hydroxy-8-glutathionyl-7,8-dihydronaphthalene [cytosol]. (No6), no gene assigned.
- 2.02758e-07 prot_O14880 [extracellular] + pmet_HMR_7084 [cytosol] → 1-nitro-7-glutathionyl-8-hydroxy-7,8-dihydronaphthalene [cytosol]. (No6), no gene assigned.
- 2.02758e-07 prot_O14880 [extracellular] + pmet_HMR_7089 [cytosol] → S-(2,2-dichloro-1-hydroxy)ethyl glutathione [cytosol]. (No6), no gene assigned.
- 2.02758e-07 prot_O14880 [extracellular] + pmet_HMR_7100 [cytosol] → hydrobromic acid [cytosol] + S-(formylmethyl)glutathione [cytosol]. (No6), no gene assigned.
- 86.5632 prot_pool [peroxisome] → prot_O14920 [extracellular]. draw_prot_O14920, encoded by IKBKB.
- pmet_HMR_9577 [cytosol] + 2.80584e-05 prot_O14920 [extracellular] → ADP [cytosol] + phosphoprotein [cytosol]. (No68), no gene assigned.
- 105.122 prot_pool [peroxisome] → prot_O14936 [extracellular]. draw_prot_O14936, encoded by CASK.
- pmet_HMR_9577 [cytosol] + 1.73611 prot_O14936 [extracellular] → ADP [cytosol] + phosphoprotein [cytosol]. (No172), no gene assigned.
- 105.986 prot_pool [peroxisome] → prot_O14939 [extracellular]. draw_prot_O14939, encoded by PLD2.
- pmet_HMR_0629 [cytosol] + 0.000298686 prot_O14939 [extracellular] → choline [cytosol] + phosphatidate-LD-PC pool [cytosol]. (No3), no gene assigned.
- 0.000298686 prot_O14939 [extracellular] + pmet_HMR_0642 [cytosol] → ethanolamine [cytosol] + phosphatidate-LD-PE pool [cytosol]. (No3), no gene assigned.
- 0.000298686 prot_O14939 [extracellular] + pmet_HMR_0660 [cytosol] → phosphatidate-LD-PS pool [cytosol] + serine [cytosol]. (No3), no gene assigned.
- 0.000298686 prot_O14939 [extracellular] + pmet_HMR_8523 [Golgi apparatus] → choline [Golgi apparatus] + phosphatidate-LD-PC pool [Golgi apparatus]. (No3), no gene assigned.
- 0.000298686 prot_O14939 [extracellular] + pmet_HMR_8525 [endoplasmic reticulum] → choline [endoplasmic reticulum] + phosphatidate-LD-PC pool [endoplasmic reticulum]. (No3), no gene assigned.
- 9.90623 prot_pool [peroxisome] → prot_O14949 [extracellular]. draw_prot_O14949, encoded by UQCRQ.
- pmet_HMR_6918 [mitochondria] + 1.98413e-06 prot_O14949 [extracellular] → 2 ferrocytochrome C [mitochondria] + 4 H+ [cytosol] + ubiquinone [mitochondria]. (No5), no gene assigned.
- 6.56958 prot_pool [peroxisome] → prot_O14957 [extracellular]. draw_prot_O14957, encoded by UQCR11.
- pmet_HMR_6918 [mitochondria] + 1.98413e-06 prot_O14957 [extracellular] → 2 ferrocytochrome C [mitochondria] + 4 H+ [cytosol] + ubiquinone [mitochondria]. (No2), no gene assigned.
- 45.8089 prot_pool [peroxisome] → prot_O14965 [extracellular]. draw_prot_O14965, encoded by AURKA.
- pmet_HMR_9577 [cytosol] + 1.73611 prot_O14965 [extracellular] → ADP [cytosol] + phosphoprotein [cytosol]. (No46), no gene assigned.
- 70.3115 prot_pool [peroxisome] → prot_O14975 [extracellular]. draw_prot_O14975, encoded by SLC27A2.
- pmet_HMR_0188 [cytosol] + 0.000231481 prot_O14975 [extracellular] → ATP [cytosol] + CoA [cytosol] + lauric acid [cytosol]. (No3), no gene assigned.
- 0.000231481 prot_O14975 [extracellular] + pmet_HMR_0192 [cytosol] → ATP [cytosol] + CoA [cytosol] + tridecylic acid [cytosol]. (No3), no gene assigned.
- 0.000231481 prot_O14975 [extracellular] + pmet_HMR_0196 [cytosol] → ATP [cytosol] + CoA [cytosol] + myristic acid [cytosol]. (No3), no gene assigned.
- 0.00957854 prot_O14975 [extracellular] + pmet_HMR_0200 [cytosol] → (9E)-tetradecenoyl-CoA [cytosol] + AMP [cytosol] + PPi [cytosol]. (No3), no gene assigned.
- 0.00957854 prot_O14975 [extracellular] + pmet_HMR_0204 [cytosol] → (7Z)-tetradecenoyl-CoA [cytosol] + AMP [cytosol] + PPi [cytosol]. (No3), no gene assigned.
- 0.000231481 prot_O14975 [extracellular] + pmet_HMR_0209 [cytosol] → ATP [cytosol] + CoA [cytosol] + physeteric acid [cytosol]. (No3), no gene assigned.
- 0.000231481 prot_O14975 [extracellular] + pmet_HMR_0213 [cytosol] → ATP [cytosol] + CoA [cytosol] + pentadecylic acid [cytosol]. (No3), no gene assigned.
- 0.000231481 prot_O14975 [extracellular] + pmet_HMR_0217 [cytosol] → ATP [cytosol] + CoA [cytosol] + palmitate [cytosol]. (No3), no gene assigned.
- 0.000231481 prot_O14975 [extracellular] + pmet_HMR_0226 [cytosol] → ATP [cytosol] + CoA [cytosol] + palmitolate [cytosol]. (No3), no gene assigned.
- 0.000231481 prot_O14975 [extracellular] + pmet_HMR_0233 [cytosol] → 7-palmitoleic acid [cytosol] + ATP [cytosol] + CoA [cytosol]. (No3), no gene assigned.
- 0.000231481 prot_O14975 [extracellular] + pmet_HMR_0237 [cytosol] → ATP [cytosol] + CoA [cytosol] + margaric acid [cytosol]. (No3), no gene assigned.
- 0.00957854 prot_O14975 [extracellular] + pmet_HMR_0241 [cytosol] → (10Z)-heptadecenoyl-CoA [cytosol] + AMP [cytosol] + PPi [cytosol]. (No3), no gene assigned.
- 0.000231481 prot_O14975 [extracellular] + pmet_HMR_0245 [cytosol] → 9-heptadecylenic acid [cytosol] + ATP [cytosol] + CoA [cytosol]. (No3), no gene assigned.
- 0.000231481 prot_O14975 [extracellular] + pmet_HMR_0249 [cytosol] → ATP [cytosol] + CoA [cytosol] + stearate [cytosol]. (No4), no gene assigned.
- 0.00957854 prot_O14975 [extracellular] + pmet_HMR_0255 [cytosol] → (13Z)-octadecenoyl-CoA [cytosol] + AMP [cytosol] + PPi [cytosol]. (No3), no gene assigned.
- 0.000231481 prot_O14975 [extracellular] + pmet_HMR_0259 [cytosol] → ATP [cytosol] + cis-vaccenic acid [cytosol] + CoA [cytosol]. (No3), no gene assigned.
- 0.00957854 prot_O14975 [extracellular] + pmet_HMR_0263 [cytosol] → AMP [cytosol] + oleoyl-CoA [cytosol] + PPi [cytosol]. (No3), no gene assigned.
- 0.000231481 prot_O14975 [extracellular] + pmet_HMR_0267 [cytosol] → ATP [cytosol] + CoA [cytosol] + elaidate [cytosol]. (No3), no gene assigned.
- 0.000231481 prot_O14975 [extracellular] + pmet_HMR_0271 [cytosol] → (7Z)-octadecenoic acid [cytosol] + ATP [cytosol] + CoA [cytosol]. (No3), no gene assigned.
- 0.00957854 prot_O14975 [extracellular] + pmet_HMR_0275 [cytosol] → (6Z,9Z)-octadecadienoyl-CoA [cytosol] + AMP [cytosol] + PPi [cytosol]. (No3), no gene assigned.
- 0.000231481 prot_O14975 [extracellular] + pmet_HMR_0279 [cytosol] → ATP [cytosol] + CoA [cytosol] + nonadecylic acid [cytosol]. (No3), no gene assigned.
- 0.000231481 prot_O14975 [extracellular] + pmet_HMR_0283 [cytosol] → ATP [cytosol] + CoA [cytosol] + eicosanoate [cytosol]. (No3), no gene assigned.
- 0.00957854 prot_O14975 [extracellular] + pmet_HMR_0289 [cytosol] → (13Z)-eicosenoyl-CoA [cytosol] + AMP [cytosol] + PPi [cytosol]. (No3), no gene assigned.
- 0.000231481 prot_O14975 [extracellular] + pmet_HMR_0293 [cytosol] → ATP [cytosol] + cis-gondoic acid [cytosol] + CoA [cytosol]. (No3), no gene assigned.
- 0.00957854 prot_O14975 [extracellular] + pmet_HMR_0297 [cytosol] → 9-eicosenoyl-CoA [cytosol] + AMP [cytosol] + PPi [cytosol]. (No3), no gene assigned.
- 0.000231481 prot_O14975 [extracellular] + pmet_HMR_0301 [cytosol] → 8,11-eicosadienoic acid [cytosol] + ATP [cytosol] + CoA [cytosol]. (No3), no gene assigned.
- 0.000231481 prot_O14975 [extracellular] + pmet_HMR_0305 [cytosol] → ATP [cytosol] + CoA [cytosol] + mead acid [cytosol]. (No3), no gene assigned.
- 0.000231481 prot_O14975 [extracellular] + pmet_HMR_0309 [cytosol] → ATP [cytosol] + CoA [cytosol] + henicosanoic acid [cytosol]. (No3), no gene assigned.
- 0.000231481 prot_O14975 [extracellular] + pmet_HMR_0313 [cytosol] → ATP [cytosol] + behenic acid [cytosol] + CoA [cytosol]. (No3), no gene assigned.
- 0.000231481 prot_O14975 [extracellular] + pmet_HMR_0319 [cytosol] → ATP [cytosol] + cis-erucic acid [cytosol] + CoA [cytosol]. (No3), no gene assigned.
- 0.000231481 prot_O14975 [extracellular] + pmet_HMR_0323 [cytosol] → ATP [cytosol] + cis-cetoleic acid [cytosol] + CoA [cytosol]. (No3), no gene assigned.
- 0.000231481 prot_O14975 [extracellular] + pmet_HMR_0327 [cytosol] → ATP [cytosol] + CoA [cytosol] + tricosanoic acid [cytosol]. (No3), no gene assigned.
- 0.000231481 prot_O14975 [extracellular] + pmet_HMR_0331 [cytosol] → ATP [cytosol] + CoA [cytosol] + lignocerate [cytosol]. (No3), no gene assigned.
- 0.000231481 prot_O14975 [extracellular] + pmet_HMR_0337 [cytosol] → ATP [cytosol] + CoA [cytosol] + nervonic acid [cytosol]. (No3), no gene assigned.
- 0.000231481 prot_O14975 [extracellular] + pmet_HMR_0341 [cytosol] → ATP [cytosol] + cerotic acid [cytosol] + CoA [cytosol]. (No3), no gene assigned.
- 0.000231481 prot_O14975 [extracellular] + pmet_HMR_0345 [cytosol] → ATP [cytosol] + CoA [cytosol] + ximenic acid [cytosol]. (No3), no gene assigned.
- 0.000231481 prot_O14975 [extracellular] + pmet_HMR_0349 [cytosol] → ATP [cytosol] + CoA [cytosol] + linolenate [cytosol]. (No3), no gene assigned.
- 0.000231481 prot_O14975 [extracellular] + pmet_HMR_0353 [cytosol] → ATP [cytosol] + CoA [cytosol] + stearidonic acid [cytosol]. (No3), no gene assigned.
- 0.000231481 prot_O14975 [extracellular] + pmet_HMR_0357 [cytosol] → ATP [cytosol] + CoA [cytosol] + omega-3-arachidonic acid [cytosol]. (No3), no gene assigned.
- 0.000231481 prot_O14975 [extracellular] + pmet_HMR_0361 [cytosol] → ATP [cytosol] + CoA [cytosol] + EPA [cytosol]. (No3), no gene assigned.
- EPA [cytosol] + O2 [cytosol] + 0.0347222 prot_P09917 [extracellular] → 5(S)-HpEPE [cytosol]. (No1), encoded by ALOX5.
- 0.000231481 prot_O14975 [extracellular] + pmet_HMR_0365 [cytosol] → ATP [cytosol] + CoA [cytosol] + DPA [cytosol]. (No3), no gene assigned.
- 0.00957854 prot_O14975 [extracellular] + pmet_HMR_0369 [cytosol] → (9Z,12Z,15Z,18Z,21Z)-tetracosapentaenoyl-CoA [cytosol] + AMP [cytosol] + PPi [cytosol]. (No3), no gene assigned.
- 0.00957854 prot_O14975 [extracellular] + pmet_HMR_0373 [cytosol] → (6Z,9Z,12Z,15Z,18Z,21Z)-tetracosahexaenoyl-CoA [cytosol] + AMP [cytosol] + PPi [cytosol]. (No3), no gene assigned.
- 0.000231481 prot_O14975 [extracellular] + pmet_HMR_0377 [cytosol] → ATP [cytosol] + CoA [cytosol] + DHA [cytosol]. (No3), no gene assigned.
- 0.00957854 prot_O14975 [extracellular] + pmet_HMR_0381 [cytosol] → (11Z,14Z,17Z)-eicosatrienoyl-CoA [cytosol] + AMP [cytosol] + PPi [cytosol]. (No3), no gene assigned.
- 0.00957854 prot_O14975 [extracellular] + pmet_HMR_0385 [cytosol] → 13,16,19-docosatrienoyl-CoA [cytosol] + AMP [cytosol] + PPi [cytosol]. (No3), no gene assigned.
- 0.00957854 prot_O14975 [extracellular] + pmet_HMR_0389 [cytosol] → 10,13,16,19-docosatetraenoyl-CoA [cytosol] + AMP [cytosol] + PPi [cytosol]. (No3), no gene assigned.
- 0.00957854 prot_O14975 [extracellular] + pmet_HMR_0393 [cytosol] → 12,15,18,21-tetracosatetraenoyl-CoA [cytosol] + AMP [cytosol] + PPi [cytosol]. (No3), no gene assigned.
- 0.000231481 prot_O14975 [extracellular] + pmet_HMR_0397 [cytosol] → ATP [cytosol] + CoA [cytosol] + linoleate [cytosol]. (No3), no gene assigned.
- 0.000231481 prot_O14975 [extracellular] + pmet_HMR_0401 [cytosol] → ATP [cytosol] + CoA [cytosol] + gamma-linolenate [cytosol]. (No3), no gene assigned.
- 143.19 prot_pool [peroxisome] → prot_O14976 [extracellular]. draw_prot_O14976, encoded by GAK.
- pmet_HMR_9577 [cytosol] + 1.73611 prot_O14976 [extracellular] → ADP [cytosol] + phosphoprotein [cytosol]. (No240), no gene assigned.
- 110.251 prot_pool [peroxisome] → prot_O14983 [extracellular]. draw_prot_O14983, encoded by ATP2A1.
- pmet_HMR_6916 [mitochondria] + 1.86428e-06 prot_O14983 [extracellular] → ATP [mitochondria] + 4 H+ [mitochondria] + H2O [mitochondria]. (No131), no gene assigned.
- 61.0357 prot_pool [peroxisome] → prot_O14986 [extracellular]. draw_prot_O14986, encoded by PIP5K1B.
- pmet_HMR_6551 [cytosol] + 0.000601055 prot_O14986 [extracellular] → ADP [cytosol] + phosphatidylinositol-4,5-bisphosphate [cytosol]. (No1), no gene assigned.
- 0.000601055 prot_O14986 [extracellular] + pmet_HMR_6579 [cytosol] → 1-phosphatidyl-1D-myo-inositol-5-phosphate [cytosol] + ADP [cytosol]. (No1), no gene assigned.
- 0.000601055 prot_O14986 [extracellular] + pmet_HMR_6581 [endoplasmic reticulum] → 1-phosphatidyl-1D-myo-inositol-5-phosphate [endoplasmic reticulum] + ADP [endoplasmic reticulum]. (No1), no gene assigned.
- 1-phosphatidyl-1D-myo-inositol-5-phosphate [endoplasmic reticulum] + H2O [endoplasmic reticulum] + 1.07666e-06 prot_P60484 [extracellular] → PI pool [endoplasmic reticulum] + Pi [endoplasmic reticulum]. (No1), encoded by PTEN.
- 0.000601055 prot_O14986 [extracellular] + pmet_HMR_6592 [cytosol] → ADP [cytosol] + phosphatidylinositol-3,4,5-trisphosphate [cytosol]. (No1), no gene assigned.
- 0.000601055 prot_O14986 [extracellular] + pmet_HMR_6595 [cytosol] → ADP [cytosol] + phosphatidylinositol-3,4,5-trisphosphate [cytosol]. (No1), no gene assigned.
- 0.000601055 prot_O14986 [extracellular] + pmet_HMR_8813 [cytosol] → 1-phosphatidyl-1D-myo-inositol-3,4-bisphosphate [cytosol] + ADP [cytosol]. (No1), no gene assigned.
- 0.000601055 prot_O14986 [extracellular] + pmet_HMR_8815 [cytosol] → ADP [cytosol] + phosphatidylinositol-3,5-bisphosphate [cytosol]. (No1), no gene assigned.
- 284.376 prot_pool [peroxisome] → prot_O15021 [extracellular]. draw_prot_O15021, encoded by MAST4.
- pmet_HMR_9577 [cytosol] + 1.73611 prot_O15021 [extracellular] → ADP [cytosol] + phosphoprotein [cytosol]. (No25), no gene assigned.
- 186.033 prot_pool [peroxisome] → prot_O15047 [extracellular]. draw_prot_O15047, encoded by SETD1A.
- pmet_HMR_6975 [cytosol] + 0.0455373 prot_O15047 [extracellular] → N6-methyl-L-lysine [cytosol] + SAH [cytosol]. (No3), no gene assigned.
- 0.0455373 prot_O15047 [extracellular] + pmet_HMR_6976 [cytosol] → N6,N6-dimethyl-L-lysine [cytosol] + SAH [cytosol]. (No3), no gene assigned.
- 0.0455373 prot_O15047 [extracellular] + pmet_HMR_6977 [cytosol] → N6,N6,N6-trimethyl-L-lysine [cytosol] + SAH [cytosol]. (No3), no gene assigned.
- 0.0455373 prot_O15047 [extracellular] + pmet_HMR_8025 [nucleus] → histone-N6-methyl-L-lysine [nucleus] + SAH [nucleus]. (No3), no gene assigned.
- 0.0455373 prot_O15047 [extracellular] + pmet_HMR_8026 [nucleus] → N6,N6-dimethyl-L-lysine [nucleus] + SAH [nucleus]. (No3), no gene assigned.
- 0.0455373 prot_O15047 [extracellular] + pmet_HMR_8027 [nucleus] → N6,N6,N6-trimethyl-L-lysine [nucleus] + SAH [nucleus]. (No3), no gene assigned.
- 165.537 prot_pool [peroxisome] → prot_O15056 [extracellular]. draw_prot_O15056, encoded by SYNJ2.
- pmet_HMR_6552 [cytosol] + 0.000128156 prot_O15056 [extracellular] → 1-phosphatidyl-1D-myo-inositol-4-phosphate [cytosol] + Pi [cytosol]. (No1), no gene assigned.
- 85.1242 prot_pool [peroxisome] → prot_O15066 [extracellular]. draw_prot_O15066, encoded by KIF3B.
- 144.733 prot_pool [peroxisome] → prot_O15067 [extracellular]. draw_prot_O15067, encoded by PFAS.
- 84.6389 prot_pool [peroxisome] → prot_O15111 [extracellular]. draw_prot_O15111, encoded by CHUK.
- pmet_HMR_9577 [cytosol] + 2.80584e-05 prot_O15111 [extracellular] → ADP [cytosol] + phosphoprotein [cytosol]. (No267), no gene assigned.
- 30.9141 prot_pool [peroxisome] → prot_O15120 [extracellular]. draw_prot_O15120, encoded by AGPAT2.
- pmet_HMR_0588 [cytosol] + 1.41723e-07 prot_O15120 [extracellular] → CoA [cytosol] + phosphatidate-LD-TAG pool [cytosol]. (No4), no gene assigned.
- 1.41723e-07 prot_O15120 [extracellular] + pmet_HMR_0580 [mitochondria] → CoA [mitochondria] + phosphatidate-CL pool [mitochondria]. (No4), no gene assigned.
- 1.41723e-07 prot_O15120 [extracellular] + pmet_HMR_0589 [cytosol] → CoA [cytosol] + phosphatidate-LD-PC pool [cytosol]. (No4), no gene assigned.
- 1.41723e-07 prot_O15120 [extracellular] + pmet_HMR_0590 [cytosol] → CoA [cytosol] + phosphatidate-LD-PE pool [cytosol]. (No4), no gene assigned.
- 1.41723e-07 prot_O15120 [extracellular] + pmet_HMR_0591 [cytosol] → CoA [cytosol] + phosphatidate-LD-PS pool [cytosol]. (No4), no gene assigned.
- 1.41723e-07 prot_O15120 [extracellular] + pmet_HMR_0592 [cytosol] → CoA [cytosol] + phosphatidate-LD-PI pool [cytosol]. (No4), no gene assigned.
- 1.41723e-07 prot_O15120 [extracellular] + pmet_HMR_0593 [cytosol] → CoA [cytosol] + phosphatidate-LD-SM pool [cytosol]. (No4), no gene assigned.
- 1.41723e-07 prot_O15120 [extracellular] + pmet_HMR_0594 [cytosol] → CoA [cytosol] + phosphatidate-bile-PC pool [cytosol]. (No4), no gene assigned.
- 37.8657 prot_pool [peroxisome] → prot_O15121 [extracellular]. draw_prot_O15121, encoded by DEGS1.
- dihydroceramide pool [cytosol] + H+ [cytosol] + NADPH [cytosol] + O2 [cytosol] + 0.000793651 prot_O15121 [extracellular] → ceramide pool [cytosol] + 2 H2O [cytosol] + NADP+ [cytosol]. (No1), encoded by DEGS1.
- dihydroceramide pool [cytosol] + NADP+ [cytosol] + 0.000793651 prot_O15121 [extracellular] → ceramide pool [cytosol] + H+ [cytosol] + NADPH [cytosol]. (No1), encoded by DEGS1.
- dihydroceramide pool [cytosol] + FAD [cytosol] + 0.000793651 prot_O15121 [extracellular] → ceramide pool [cytosol] + FADH2 [cytosol]. (No1), encoded by DEGS1.
- 39.2494 prot_pool [peroxisome] → prot_O15160 [extracellular]. draw_prot_O15160, encoded by POLR1C.
- pmet_HMR_7161 [cytosol] + 9.27644e-07 prot_O15160 [extracellular] → PPi [cytosol] + RNA [cytosol]. (No32), no gene assigned.
- 31.1284 prot_pool [peroxisome] → prot_O15194 [extracellular]. draw_prot_O15194, encoded by CTDSPL.
- pmet_HMR_9578 [cytosol] + 1.63399e-06 prot_O15194 [extracellular] → [protein] [cytosol] + Pi [cytosol]. (No39), no gene assigned.
- 25.7038 prot_pool [peroxisome] → prot_O15217 [extracellular]. draw_prot_O15217, encoded by GSTA4.
- pmet_HMR_6815 [cytosol] + 2.89352e-08 prot_O15217 [extracellular] → dopaminochrome [cytosol] + GSH [cytosol]. (No10), no gene assigned.
- 2.02758e-07 prot_O15217 [extracellular] + pmet_HMR_1050 [cytosol] → hepoxilin A3-c [cytosol]. (No10), no gene assigned.
- 2.02758e-07 prot_O15217 [extracellular] + pmet_HMR_1054 [peroxisome] → hepoxilin A3-c [peroxisome]. (No10), no gene assigned.
- 2.02758e-07 prot_O15217 [extracellular] + pmet_HMR_1119 [cytosol] → 12-oxo-c-LTB3 [cytosol]. (No10), no gene assigned.
- 2.02758e-07 prot_O15217 [extracellular] + pmet_HMR_1120 [mitochondria] → 12-oxo-c-LTB3 [mitochondria]. (No10), no gene assigned.
- 2.02758e-07 prot_O15217 [extracellular] + pmet_HMR_1121 [endoplasmic reticulum] → 12-oxo-c-LTB3 [endoplasmic reticulum]. (No10), no gene assigned.
- 2.02758e-07 prot_O15217 [extracellular] + pmet_HMR_1122 [peroxisome] → 12-oxo-c-LTB3 [peroxisome]. (No10), no gene assigned.
- 2.89352e-08 prot_O15217 [extracellular] + pmet_HMR_2068 [cytosol] → estrone-2,3-quinone [cytosol] + GSH [cytosol]. (No10), no gene assigned.
- 2.89352e-08 prot_O15217 [extracellular] + pmet_HMR_2069 [mitochondria] → estrone-2,3-quinone [mitochondria] + GSH [mitochondria]. (No10), no gene assigned.
- 2.89352e-08 prot_O15217 [extracellular] + pmet_HMR_2070 [endoplasmic reticulum] → estrone-2,3-quinone [endoplasmic reticulum] + GSH [endoplasmic reticulum]. (No10), no gene assigned.
- 2.89352e-08 prot_O15217 [extracellular] + pmet_HMR_2071 [peroxisome] → estrone-2,3-quinone [peroxisome] + GSH [peroxisome]. (No10), no gene assigned.
- 2.89352e-08 prot_O15217 [extracellular] + pmet_HMR_2072 [cytosol] → estrone-2,3-quinone [cytosol] + GSH [cytosol]. (No10), no gene assigned.
- 2.89352e-08 prot_O15217 [extracellular] + pmet_HMR_2073 [mitochondria] → estrone-2,3-quinone [mitochondria] + GSH [mitochondria]. (No10), no gene assigned.
- 2.89352e-08 prot_O15217 [extracellular] + pmet_HMR_2074 [endoplasmic reticulum] → estrone-2,3-quinone [endoplasmic reticulum] + GSH [endoplasmic reticulum]. (No10), no gene assigned.
- 2.89352e-08 prot_O15217 [extracellular] + pmet_HMR_2075 [peroxisome] → estrone-2,3-quinone [peroxisome] + GSH [peroxisome]. (No10), no gene assigned.
- 2.89352e-08 prot_O15217 [extracellular] + pmet_HMR_2083 [cytosol] → estrone-3,4-quinone [cytosol] + GSH [cytosol]. (No10), no gene assigned.
- 2.89352e-08 prot_O15217 [extracellular] + pmet_HMR_2084 [mitochondria] → estrone-3,4-quinone [mitochondria] + GSH [mitochondria]. (No10), no gene assigned.
- 2.89352e-08 prot_O15217 [extracellular] + pmet_HMR_2085 [endoplasmic reticulum] → estrone-3,4-quinone [endoplasmic reticulum] + GSH [endoplasmic reticulum]. (No10), no gene assigned.
- 2.89352e-08 prot_O15217 [extracellular] + pmet_HMR_2086 [peroxisome] → estrone-3,4-quinone [peroxisome] + GSH [peroxisome]. (No10), no gene assigned.
- 2.02758e-07 prot_O15217 [extracellular] + pmet_HMR_2095 [cytosol] → 4-hydroxy-17beta-estradiol-2-S-glutathione [cytosol]. (No10), no gene assigned.
- 2.02758e-07 prot_O15217 [extracellular] + pmet_HMR_2096 [mitochondria] → 4-hydroxy-17beta-estradiol-2-S-glutathione [mitochondria]. (No10), no gene assigned.
- 2.02758e-07 prot_O15217 [extracellular] + pmet_HMR_2097 [endoplasmic reticulum] → 4-hydroxy-17beta-estradiol-2-S-glutathione [endoplasmic reticulum]. (No10), no gene assigned.
- 2.02758e-07 prot_O15217 [extracellular] + pmet_HMR_2098 [peroxisome] → 4-hydroxy-17beta-estradiol-2-S-glutathione [peroxisome]. (No10), no gene assigned.
- 2.02758e-07 prot_O15217 [extracellular] + pmet_HMR_2106 [cytosol] → 2-hydroxy-17beta-estradiol-4-S-glutathione [cytosol]. (No10), no gene assigned.
- 2.02758e-07 prot_O15217 [extracellular] + pmet_HMR_2107 [mitochondria] → 2-hydroxy-17beta-estradiol-4-S-glutathione [mitochondria]. (No10), no gene assigned.
- 2.02758e-07 prot_O15217 [extracellular] + pmet_HMR_2108 [endoplasmic reticulum] → 2-hydroxy-17beta-estradiol-4-S-glutathione [endoplasmic reticulum]. (No10), no gene assigned.
- 2.02758e-07 prot_O15217 [extracellular] + pmet_HMR_2109 [peroxisome] → 2-hydroxy-17beta-estradiol-4-S-glutathione [peroxisome]. (No10), no gene assigned.
- 2.02758e-07 prot_O15217 [extracellular] + pmet_HMR_2110 [cytosol] → 2-hydroxy-17beta-estradiol-1-S-glutathione [cytosol]. (No10), no gene assigned.
- 2.02758e-07 prot_O15217 [extracellular] + pmet_HMR_2111 [mitochondria] → 2-hydroxy-17beta-estradiol-1-S-glutathione [mitochondria]. (No10), no gene assigned.
- 2.02758e-07 prot_O15217 [extracellular] + pmet_HMR_2112 [endoplasmic reticulum] → 2-hydroxy-17beta-estradiol-1-S-glutathione [endoplasmic reticulum]. (No10), no gene assigned.
- 2.02758e-07 prot_O15217 [extracellular] + pmet_HMR_2113 [peroxisome] → 2-hydroxy-17beta-estradiol-1-S-glutathione [peroxisome]. (No10), no gene assigned.
- 2.02758e-07 prot_O15217 [extracellular] + pmet_HMR_1367 [cytosol] → S-(PGJ2)-glutathione [cytosol]. (No10), no gene assigned.
- 2.02758e-07 prot_O15217 [extracellular] + pmet_HMR_1370 [cytosol] → S-(PGA2)-glutathione [cytosol]. (No10), no gene assigned.
- 2.02758e-07 prot_O15217 [extracellular] + pmet_HMR_1379 [cytosol] → S-(9-deoxy-delta9,12-PGD2)-glutathione [cytosol]. (No10), no gene assigned.
- 2.02758e-07 prot_O15217 [extracellular] + pmet_HMR_1384 [cytosol] → S-(9-deoxy-delta12-PGD2)-glutathione [cytosol]. (No10), no gene assigned.
- 2.02758e-07 prot_O15217 [extracellular] + pmet_HMR_1398 [cytosol] → S-(PGA1)-glutathione [cytosol]. (No10), no gene assigned.
- 2.89352e-08 prot_O15217 [extracellular] + pmet_HMR_6995 [cytosol] → benzo[a]pyrene-4,5-oxide [cytosol] + GSH [cytosol]. (No9), no gene assigned.
- 2.02758e-07 prot_O15217 [extracellular] + pmet_HMR_6998 [cytosol] → 7,8-dihydro-7-hydroxy-8-S-glutathionyl-benzo[a]pyrene [cytosol] + H2O [cytosol]. (No9), no gene assigned.
- 2.02758e-07 prot_O15217 [extracellular] + pmet_HMR_7003 [cytosol] → (1R)-hydroxy-(2R)-glutathionyl-1,2-dihydronaphthalene [cytosol]. (No9), no gene assigned.
- 2.02758e-07 prot_O15217 [extracellular] + pmet_HMR_7013 [cytosol] → (1S)-hydroxy-(2S)-glutathionyl-1,2-dihydronaphthalene [cytosol]. (No9), no gene assigned.
- 2.02758e-07 prot_O15217 [extracellular] + pmet_HMR_7022 [cytosol] → aflatoxin B1-exo-8,9-epoxide-GSH [cytosol]. (No9), no gene assigned.
- 2.02758e-07 prot_O15217 [extracellular] + pmet_HMR_7029 [cytosol] → hydrochloride [cytosol] + S-(1,2-dichlorovinyl)glutathione [cytosol]. (No9), no gene assigned.
- 2.02758e-07 prot_O15217 [extracellular] + pmet_HMR_7041 [cytosol] → 3,4-dihydro-3-hydroxy-4-S-glutathionyl bromobenzene [cytosol]. (No9), no gene assigned.
- 2.02758e-07 prot_O15217 [extracellular] + pmet_HMR_7050 [cytosol] → 2,3-dihydro-2-S-glutathionyl-3-hydroxy bromobenzene [cytosol]. (No9), no gene assigned.
- 2.02758e-07 prot_O15217 [extracellular] + pmet_HMR_7079 [cytosol] → 1-nitro-5-hydroxy-6-glutathionyl-5,6-dihydronaphthalene [cytosol]. (No9), no gene assigned.
- 2.02758e-07 prot_O15217 [extracellular] + pmet_HMR_7080 [cytosol] → 1-nitro-5-glutathionyl-6-hydroxy-5,6-dihydronaphthalene [cytosol]. (No9), no gene assigned.
- 2.02758e-07 prot_O15217 [extracellular] + pmet_HMR_7083 [cytosol] → 1-nitro-7-hydroxy-8-glutathionyl-7,8-dihydronaphthalene [cytosol]. (No9), no gene assigned.
- 2.02758e-07 prot_O15217 [extracellular] + pmet_HMR_7084 [cytosol] → 1-nitro-7-glutathionyl-8-hydroxy-7,8-dihydronaphthalene [cytosol]. (No9), no gene assigned.
- 2.02758e-07 prot_O15217 [extracellular] + pmet_HMR_7089 [cytosol] → S-(2,2-dichloro-1-hydroxy)ethyl glutathione [cytosol]. (No9), no gene assigned.
- 2.02758e-07 prot_O15217 [extracellular] + pmet_HMR_7100 [cytosol] → hydrobromic acid [cytosol] + S-(formylmethyl)glutathione [cytosol]. (No9), no gene assigned.
- 77.1871 prot_pool [peroxisome] → prot_O15228 [extracellular]. draw_prot_O15228, encoded by GNPAT.
- acyl-CoA-LD-TG2 pool [cytosol] + DHAP [cytosol] + 0.0881296 prot_O15228 [extracellular] → acylglycerone-phosphate [cytosol] + CoA [cytosol]. (No1), encoded by GNPAT.
- acylglycerone-phosphate [cytosol] + H+ [cytosol] + NADPH [cytosol] + 4.2735e-05 prot_P14550 [extracellular] → 1-acylglycerol-3P-LD-TG1 pool [cytosol] + NADP+ [cytosol]. (reversible) (No1), encoded by AKR1A1.
- 1-acylglycerol-3P-LD-TG1 pool [cytosol] + NADP+ [cytosol] + 2.08385e-07 prot_P14550 [extracellular] → acylglycerone-phosphate [cytosol] + H+ [cytosol] + NADPH [cytosol]. (No1), encoded by AKR1A1.
- 8.0723 prot_pool [peroxisome] → prot_O15239 [extracellular]. draw_prot_O15239, encoded by NDUFA1.
- pmet_HMR_6921 [mitochondria] + 2.37417e-07 prot_O15239 [extracellular] → 4 H+ [cytosol] + NAD+ [mitochondria] + ubiquinol [mitochondria]. (No13), no gene assigned.
- 77.6285 prot_pool [peroxisome] → prot_O15254 [extracellular]. draw_prot_O15254, encoded by ACOX3.
- pmet_HMR_4480 [cytosol] + 12.8601 prot_O15254 [extracellular] → ATP [cytosol] + dAMP [cytosol]. (No4), no gene assigned.
- 12.8601 prot_O15254 [extracellular] + pmet_HMR_2510 [peroxisome] → delta2-THA-CoA [peroxisome] + H2O2 [peroxisome]. (No1), no gene assigned.
- delta2-THA-CoA [peroxisome] + H2O [peroxisome] + 1.52877e-07 prot_Q08426 [extracellular] → 3-hydroxy-THA-CoA [peroxisome]. (No1), encoded by EHHADH.
- 12.8601 prot_O15254 [extracellular] + pmet_HMR_2408 [peroxisome] → H2O2 [peroxisome] + trans-2-all-cis-6,9,12,15,18-tetracosahexaenoyl-CoA [peroxisome]. (No1), no gene assigned.
- H2O [peroxisome] + trans-2-all-cis-6,9,12,15,18-tetracosahexaenoyl-CoA [peroxisome] + 1.52877e-07 prot_Q08426 [extracellular] → 3(S)-hydroxy-tetracosa-6,9,12,15,18-all-cis-pentaenoyl-CoA [peroxisome]. (No1), encoded by EHHADH.
- 12.8601 prot_O15254 [extracellular] + pmet_HMR_3459 [peroxisome] → 2-trans-cis,cis,cis,cis-4,8,11,14-eicosapentaenoyl-CoA [peroxisome] + H2O2 [peroxisome]. (No1), no gene assigned.
- 12.8601 prot_O15254 [extracellular] + pmet_HMR_3466 [peroxisome] → (2E,6Z,9Z,12Z)-octadecatetraenoyl-CoA [peroxisome] + H2O2 [peroxisome]. (No1), no gene assigned.
- (2E,6Z,9Z,12Z)-octadecatetraenoyl-CoA [peroxisome] + H2O [peroxisome] + 1.52877e-07 prot_Q08426 [extracellular] → 3(S)-hydroxy-(6Z,9Z,12Z)-octadecatrienoyl-CoA [peroxisome]. (No1), encoded by EHHADH.
- 12.8601 prot_O15254 [extracellular] + pmet_HMR_3470 [peroxisome] → (2E,4Z,7Z,10Z)-hexadecatetraenoyl-CoA [peroxisome] + H2O2 [peroxisome]. (No1), no gene assigned.
- 12.8601 prot_O15254 [extracellular] + pmet_HMR_1065 [cytosol] → 9,10-epoxy-(6Z,12Z)-octadecadienoic acid [cytosol] + acetyl-CoA [cytosol] + AMP [cytosol] + H2O2 [cytosol] + NADH [cytosol] + PPi [cytosol]. (No4), no gene assigned.
- 12.8601 prot_O15254 [extracellular] + pmet_HMR_1067 [cytosol] → 5,6-epoxy-(8Z)-tetradecenoic acid [cytosol] + acetyl-CoA [cytosol] + AMP [cytosol] + H2O2 [cytosol] + NADH [cytosol] + PPi [cytosol]. (No4), no gene assigned.
- 12.8601 prot_O15254 [extracellular] + pmet_HMR_1068 [cytosol] → 12,13-epoxy-(6Z,9Z)-octadecadienoic acid [cytosol] + acetyl-CoA [cytosol] + AMP [cytosol] + H2O2 [cytosol] + NADH [cytosol] + PPi [cytosol]. (No4), no gene assigned.
- 12.8601 prot_O15254 [extracellular] + pmet_HMR_1070 [cytosol] → 8,9-epoxy-(5Z)-tetradecenoic acid [cytosol] + acetyl-CoA [cytosol] + AMP [cytosol] + H2O2 [cytosol] + NADH [cytosol] + PPi [cytosol]. (No4), no gene assigned.
- 12.8601 prot_O15254 [extracellular] + pmet_HMR_1161 [mitochondria] → 5-oxo-12(R)-hydroxy-eicosa-(2E,8E,10E,14Z)-tetraenoyl-CoA [mitochondria] + H2O2 [mitochondria]. (No1), no gene assigned.
- 12.8601 prot_O15254 [extracellular] + pmet_HMR_1162 [peroxisome] → 5-oxo-12(R)-hydroxy-eicosa-(2E,8E,10E,14Z)-tetraenoyl-CoA [peroxisome] + H2O2 [peroxisome]. (No1), no gene assigned.
- 5-oxo-12(R)-hydroxy-eicosa-(2E,8E,10E,14Z)-tetraenoyl-CoA [peroxisome] + H2O [peroxisome] + 1.52877e-07 prot_Q08426 [extracellular] → 3(S),12(R)-dihydroxy-5-oxo-eicosa-(8E,10E,14Z)-trienoyl-CoA [peroxisome]. (No1), encoded by EHHADH.
- 12.8601 prot_O15254 [extracellular] + pmet_HMR_1204 [mitochondria] → 5-oxo-12(S)-hydroxy-eicosa-(2E,8E,10E,14Z)-tetraenoyl-CoA [mitochondria] + H2O2 [mitochondria]. (No1), no gene assigned.
- 12.8601 prot_O15254 [extracellular] + pmet_HMR_1205 [peroxisome] → 5-oxo-12(S)-hydroxy-eicosa-(2E,8E,10E,14Z)-tetraenoyl-CoA [peroxisome] + H2O2 [peroxisome]. (No1), no gene assigned.
- 5-oxo-12(S)-hydroxy-eicosa-(2E,8E,10E,14Z)-tetraenoyl-CoA [peroxisome] + H2O [peroxisome] + 1.52877e-07 prot_Q08426 [extracellular] → 3(S),12(S)-dihydroxy-5-oxo-eicosa-(8E,10E,14Z)-trienoyl-CoA [peroxisome]. (No1), encoded by EHHADH.
- 12.8601 prot_O15254 [extracellular] + pmet_HMR_1253 [mitochondria] → (18E)-20-oxo-20-CoA-LTB4 [mitochondria] + H2O2 [mitochondria]. (No1), no gene assigned.
- 12.8601 prot_O15254 [extracellular] + pmet_HMR_1254 [peroxisome] → (18E)-20-oxo-20-CoA-LTB4 [peroxisome] + H2O2 [peroxisome]. (No1), no gene assigned.
- (18E)-20-oxo-20-CoA-LTB4 [peroxisome] + H2O [peroxisome] + 1.52877e-07 prot_Q08426 [extracellular] → 20-CoA-20-oxo-18r-hydroxy-LTB4 [peroxisome]. (No1), encoded by EHHADH.
- 12.8601 prot_O15254 [extracellular] + pmet_HMR_1270 [mitochondria] → 5(S),12(R)-dihydroxy-eicosa-2,8-trans-6,14-cis-tetraenoyl-CoA [mitochondria] + H2O2 [mitochondria]. (No1), no gene assigned.
- 12.8601 prot_O15254 [extracellular] + pmet_HMR_1271 [peroxisome] → 5(S),12(R)-dihydroxy-eicosa-2,8-trans-6,14-cis-tetraenoyl-CoA [peroxisome] + H2O2 [peroxisome]. (No1), no gene assigned.
- 5(S),12(R)-dihydroxy-eicosa-2,8-trans-6,14-cis-tetraenoyl-CoA [peroxisome] + H2O [peroxisome] + 1.52877e-07 prot_Q08426 [extracellular] → 3(S),5(S),12(R)-trihydroxy-eicosa-8-trans-6,14-cis-trienoyl-CoA [peroxisome]. (No1), encoded by EHHADH.
- 12.8601 prot_O15254 [extracellular] + pmet_HMR_1291 [peroxisome] → (18E)-20-oxo-20-CoA-LTE4 [peroxisome] + H2O2 [peroxisome]. (No1), no gene assigned.
- (18E)-20-oxo-20-CoA-LTE4 [peroxisome] + H2O [peroxisome] + 1.52877e-07 prot_Q08426 [extracellular] → 18(R)-hydroxy-20-oxo-20-CoA-LTE4 [peroxisome]. (No1), encoded by EHHADH.
- 12.8601 prot_O15254 [extracellular] + pmet_HMR_1296 [peroxisome] → 18-COOH-(16E)-dinor-LTE5-CoA [peroxisome] + 7 H+ [peroxisome]. (No1), no gene assigned.
- 12.8601 prot_O15254 [extracellular] + pmet_HMR_1303 [peroxisome] → (13E)-tetranor-16-oxo-16-CoA-LTE4 [peroxisome] + H2O2 [peroxisome]. (No1), no gene assigned.
- 12.8601 prot_O15254 [extracellular] + pmet_HMR_3057 [peroxisome] → (2E)-hexacosenoyl-CoA [peroxisome] + H2O2 [peroxisome]. (No1), no gene assigned.
- (2E)-hexacosenoyl-CoA [peroxisome] + H2O [peroxisome] + 1.52877e-07 prot_Q08426 [extracellular] → 3-hydroxyhexacosanoyl-CoA [peroxisome]. (No1), encoded by EHHADH.
- 12.8601 prot_O15254 [extracellular] + pmet_HMR_3062 [peroxisome] → (2E)-tetracosenoyl-CoA [peroxisome] + H2O2 [peroxisome]. (No1), no gene assigned.
- (2E)-tetracosenoyl-CoA [peroxisome] + H2O [peroxisome] + 1.52877e-07 prot_Q08426 [extracellular] → 3-hydroxytetracosanoyl-CoA [peroxisome]. (No1), encoded by EHHADH.
- 12.8601 prot_O15254 [extracellular] + pmet_HMR_3066 [peroxisome] → (2E)-docosenoyl-CoA [peroxisome] + H2O2 [peroxisome]. (No1), no gene assigned.
- (2E)-docosenoyl-CoA [peroxisome] + H2O [peroxisome] + 1.52877e-07 prot_Q08426 [extracellular] → 3-hydroxydocosanoyl-CoA [peroxisome]. (No1), encoded by EHHADH.
- 12.8601 prot_O15254 [extracellular] + pmet_HMR_3070 [peroxisome] → (2E)-eicosenoyl-CoA [peroxisome] + H2O2 [peroxisome]. (No1), no gene assigned.
- (2E)-eicosenoyl-CoA [peroxisome] + H2O [peroxisome] + 1.52877e-07 prot_Q08426 [extracellular] → 3-hydroxyeicosanoyl-CoA [peroxisome]. (No1), encoded by EHHADH.
- 12.8601 prot_O15254 [extracellular] + pmet_HMR_3074 [peroxisome] → (2E)-octadecenoyl-CoA [peroxisome] + H2O2 [peroxisome]. (No1), no gene assigned.
- (2E)-octadecenoyl-CoA [peroxisome] + H2O [peroxisome] + 1.52877e-07 prot_Q08426 [extracellular] → 3-hydroxyoctadecanoyl-CoA [peroxisome]. (No1), encoded by EHHADH.
- 3.56125e-06 prot_O15254 [extracellular] + pmet_HMR_3078 [peroxisome] → (2E)-hexadecenoyl-CoA [peroxisome] + H2O2 [peroxisome]. (No1), no gene assigned.
- (2E)-hexadecenoyl-CoA [peroxisome] + H2O [peroxisome] + 1.52877e-07 prot_Q08426 [extracellular] → (S)-3-hydroxyhexadecanoyl-CoA [peroxisome]. (No1), encoded by EHHADH.
- 12.8601 prot_O15254 [extracellular] + pmet_HMR_3082 [peroxisome] → (2E)-tetradecenoyl-CoA [peroxisome] + H2O2 [peroxisome]. (No1), no gene assigned.
- (2E)-tetradecenoyl-CoA [peroxisome] + H2O [peroxisome] + 1.52877e-07 prot_Q08426 [extracellular] → (S)-3-hydroxytetradecanoyl-CoA [peroxisome]. (No1), encoded by EHHADH.
- 12.8601 prot_O15254 [extracellular] + pmet_HMR_3086 [peroxisome] → (2E)-dodecenoyl-CoA [peroxisome] + H2O2 [peroxisome]. (No1), no gene assigned.
- (2E)-dodecenoyl-CoA [peroxisome] + H2O [peroxisome] + 1.52877e-07 prot_Q08426 [extracellular] → (S)-3-hydroxydodecanoyl-CoA [peroxisome]. (No1), encoded by EHHADH.
- 0.000181554 prot_O15254 [extracellular] + pmet_HMR_3090 [peroxisome] → (2E)-decenoyl-CoA [peroxisome] + H2O2 [peroxisome]. (No1), no gene assigned.
- (2E)-decenoyl-CoA [peroxisome] + H2O [peroxisome] + 1.52877e-07 prot_Q08426 [extracellular] → (S)-hydroxydecanoyl-CoA [peroxisome]. (No1), encoded by EHHADH.
- 8.00512e-05 prot_O15254 [extracellular] + pmet_HMR_3094 [peroxisome] → (2E)-octenoyl-CoA [peroxisome] + H2O2 [peroxisome]. (No1), no gene assigned.
- (2E)-octenoyl-CoA [peroxisome] + H2O [peroxisome] + 1.52877e-07 prot_Q08426 [extracellular] → (S)-hydroxyoctanoyl-CoA [peroxisome]. (No1), encoded by EHHADH.
- 0.0031211 prot_O15254 [extracellular] + pmet_HMR_3098 [peroxisome] → (2E)-hexenoyl-CoA [peroxisome] + H2O2 [peroxisome]. (No1), no gene assigned.
- (2E)-hexenoyl-CoA [peroxisome] + H2O [peroxisome] + 1.52877e-07 prot_Q08426 [extracellular] → (S)-hydroxyhexanoyl-CoA [peroxisome]. (No1), encoded by EHHADH.
- 0.00123457 prot_O15254 [extracellular] + pmet_HMR_3102 [peroxisome] → crotonyl-CoA [peroxisome] + H2O2 [peroxisome]. (No1), no gene assigned.
- crotonyl-CoA [peroxisome] + H2O [peroxisome] + 4.90167e-08 prot_Q08426 [extracellular] → (S)-3-hydroxybutyryl-CoA [peroxisome]. (No1), encoded by EHHADH.
- 12.8601 prot_O15254 [extracellular] + pmet_HMR_3326 [peroxisome] → H2O2 [peroxisome] + trans,cis-2,17-hexacosadienoyl-CoA [peroxisome]. (No1), no gene assigned.
- H2O [peroxisome] + trans,cis-2,17-hexacosadienoyl-CoA [peroxisome] + 1.52877e-07 prot_Q08426 [extracellular] → 3(S)-hydroxy-hexacosenoyl-CoA [peroxisome]. (No1), encoded by EHHADH.
- 12.8601 prot_O15254 [extracellular] + pmet_HMR_3330 [peroxisome] → H2O2 [peroxisome] + trans,cis-2,15-tetracosadienoyl-CoA [peroxisome]. (No1), no gene assigned.
- H2O [peroxisome] + trans,cis-2,15-tetracosadienoyl-CoA [peroxisome] + 1.52877e-07 prot_Q08426 [extracellular] → 3(S)-hydroxy-cis-15-tetracosaenoyl-CoA [peroxisome]. (No1), encoded by EHHADH.
- 12.8601 prot_O15254 [extracellular] + pmet_HMR_3334 [peroxisome] → H2O2 [peroxisome] + trans,cis-2,13-docosadienoyl-CoA [peroxisome]. (No1), no gene assigned.
- H2O [peroxisome] + trans,cis-2,13-docosadienoyl-CoA [peroxisome] + 1.52877e-07 prot_Q08426 [extracellular] → 3(S)-hydroxy-13-cis-docosenoyl-CoA [peroxisome]. (No1), encoded by EHHADH.
- 12.8601 prot_O15254 [extracellular] + pmet_HMR_3338 [peroxisome] → H2O2 [peroxisome] + trans,cis-2,11-eicosadienoyl-CoA [peroxisome]. (No1), no gene assigned.
- H2O [peroxisome] + trans,cis-2,11-eicosadienoyl-CoA [peroxisome] + 1.52877e-07 prot_Q08426 [extracellular] → 3(S)-hydroxy-11-cis-eicosenoyl-CoA [peroxisome]. (No1), encoded by EHHADH.
- 12.8601 prot_O15254 [extracellular] + pmet_HMR_3342 [peroxisome] → H2O2 [peroxisome] + trans,cis-octadeca-2,9-dienoyl-CoA [peroxisome]. (No1), no gene assigned.
- H2O [peroxisome] + trans,cis-octadeca-2,9-dienoyl-CoA [peroxisome] + 1.52877e-07 prot_Q08426 [extracellular] → (S)-3-hydroxyoleyleoyl-CoA [peroxisome]. (No1), encoded by EHHADH.